One subsystem of SRR9222312.asm1 (Gibbons-Lab/2021_microbiome_course_data), a genome-scale metabolic model of an organism or community that the file does not name: 5 reactions and 3 genes.
The model file names no subsystems; reactions are grouped by the subsystem or pathway that their identifiers have in BiGG, VMH, KEGG or MetaCyc, so a group may be only a fragment of its pathway.

1. Adenylate kinase (d form)
   DAMP + DATP <=> 2 DADP  (cytosol)
   Genes: k141_28_95

2. ADPglucose diphosphatase, EC 3.6.1.13, 3.6.1.21, 3.6.1.9
   ADPglucose + H2O => AMP + D-Glucose 1-phosphate + 2 H+  (cytosol)
   Genes: k141_27_319

3. Adenylate kinase
   CMP + CTP <=> 2 CDP  (cytosol)
   Genes: k141_28_95

4. Adenylate kinase
   CTP + DCMP <=> CDP + DCDP  (cytosol)
   Genes: k141_28_95

5. Sulfate adenylyltransferase, EC 2.7.7.4
   ATP + H+ + Sulfate => Adenosine 5'-phosphosulfate + Diphosphate  (cytosol)
   Genes: k141_27_391

Subsystem: Nucleotides